SRR9275445.asm1 (Gibbons-Lab/2021_microbiome_course_data): Cofactor and Prosthetic Group Biosynthesis
Organism: an organism or community that the file does not name
102 reactions and 69 genes.
The model file names no subsystems; reactions are grouped by the subsystem or pathway that their identifiers have in BiGG, VMH, KEGG or MetaCyc, so a group may be only a fragment of its pathway.

reaction | equation | compartment | EC | gene rule | PMID
4-amino-4-deoxychorismate synthase | Chorismate + L-Glutamine → 4-amino-4-deoxychorismate + L-Glutamate | cytosol | 2.6.1.85 | k141_26_20 or k141_7_15 or (k141_26_20 and k141_7_15) | -
4-aminobenzoate synthase | 4-amino-4-deoxychorismate → 4-Aminobenzoate + H+ + Pyruvate | cytosol | 4.1.3.38 | k141_26_20 | -
Dihydropteroate synthase | 4-Aminobenzoate + 6-hydroxymethyl-dihydropterin pyrophosphate → Dihydropteroate + Diphosphate | cytosol | 2.5.1.15 | k141_46_64 | -
Dihydrofolate synthase | ATP + Dihydropteroate + L-Glutamate → ADP + 7,8-Dihydrofolate + H+ + Phosphate | cytosol | 6.3.2.12, 6.3.2.17 | k141_42_71 | -
Dihydrofolate reductase | 7,8-Dihydrofolate + H+ + Nicotinamide adenine dinucleotide phosphate - reduced ⇌ Nicotinamide adenine dinucleotide phosphate + 5,6,7,8-Tetrahydrofolate | cytosol | 1.5.1.3 | k141_15_19 or k141_15_20 or k141_46_64 | -
1-deoxy-D-xylulose 5-phosphate synthase | Glyceraldehyde 3-phosphate + H+ + Pyruvate → CO2 + 1-deoxy-D-xylulose 5-phosphate | cytosol | 2.2.1.7 | k141_67_139 | -
1-deoxy-D-xylulose reductoisomerase | 1-deoxy-D-xylulose 5-phosphate + H+ + Nicotinamide adenine dinucleotide phosphate - reduced → 2-C-methyl-D-erythritol 4-phosphate + Nicotinamide adenine dinucleotide phosphate | cytosol | 1.1.1.267 | k141_16_63 | -
2-C-methyl-D-erythritol 4-phosphate cytidylyltransferase | 2-C-methyl-D-erythritol 4-phosphate + CTP + H+ → 4-(cytidine 5'-diphospho)-2-C-methyl-D-erythritol + Diphosphate | cytosol | 2.7.7.60 | k141_63_101 | -
4-(cytidine 5'-diphospho)-2-C-methyl-D-erythritol kinase | 4-(cytidine 5'-diphospho)-2-C-methyl-D-erythritol + ATP → 2-phospho-4-(cytidine 5'-diphospho)-2-C-methyl-D-erythritol + ADP + H+ | cytosol | 2.7.1.148 | k141_62_17 | -
2-C-methyl-D-erythritol 2,4-cyclodiphosphate synthase | 2-phospho-4-(cytidine 5'-diphospho)-2-C-methyl-D-erythritol → 2-C-methyl-D-erythritol 2,4-cyclodiphosphate + CMP | cytosol | 4.6.1.12 | k141_67_2 | -
2C-methyl-D-erythritol 2,4 cyclodiphosphate dehydratase | 2-C-methyl-D-erythritol 2,4-cyclodiphosphate + Nicotinamide adenine dinucleotide - reduced → 1-hydroxy-2-methyl-2-(E)-butenyl 4-diphosphate + H2O + Nicotinamide adenine dinucleotide | cytosol | - | k141_16_64 | -
1-hydroxy-2-methyl-2-(E)-butenyl 4-diphosphate reductase (dmpp) | 1-hydroxy-2-methyl-2-(E)-butenyl 4-diphosphate + H+ + Nicotinamide adenine dinucleotide - reduced → Dimethylallyl diphosphate + H2O + Nicotinamide adenine dinucleotide | cytosol | 1.17.1.2 | k141_42_79 or k141_5_7 | -
Dimethylallyltranstransferase | Dimethylallyl diphosphate + Isopentenyl diphosphate → Geranyl diphosphate + Diphosphate | cytosol | 2.5.1.1 | k141_11_34 | -
Geranyltranstransferase | Geranyl diphosphate + Isopentenyl diphosphate → Farnesyl diphosphate + Diphosphate | cytosol | 2.5.1.10 | k141_11_34 or k141_16_67 | -
Octaprenyl pyrophosphate synthase | Farnesyl diphosphate + 5 Isopentenyl diphosphate → All-trans-Octaprenyl diphosphate + 5 Diphosphate | cytosol | 2.5.1.90 | k141_11_34 | -
1,4-dihydroxy-2-naphthoate octaprenyltransferase | 1,4-Dihydroxy-2-naphthoate + All-trans-Octaprenyl diphosphate → 2-Demethylmenaquinone 8 + CO2 + H+ + Diphosphate | cytosol | - | k141_15_31 | -
S-adenosylmethione:2-demethylmenaquinone methyltransferase | 2-Demethylmenaquinone 8 + S-Adenosyl-L-methionine → S-Adenosyl-L-homocysteine + H+ + Menaquinone 8 | cytosol | - | - | -
L-aspartate oxidase | L-Aspartate + Menaquinone 8 → H+ + Iminoaspartate + Menaquinol 8 | cytosol | - | k141_42_94 | -
Quinolinate synthase | Dihydroxyacetone phosphate + Iminoaspartate → 2 H2O + Phosphate + Quinolinate | cytosol | 2.5.1.72 | k141_42_93 | -
Nicotinate-nucleotide diphosphorylase (carboxylating) | 2 H+ + 5-Phospho-alpha-D-ribose 1-diphosphate + Quinolinate → CO2 + Nicotinate D-ribonucleotide + Diphosphate | cytosol | 2.4.2.19 | k141_42_95 | -
1,4-dihydroxy-2-naphthoate octaprenyltransferase | 1,4-Dihydroxy-2-naphthoate + H+ + All-trans-Octaprenyl diphosphate → 2-Demethylmenaquinol 8 + CO2 + Diphosphate | cytosol | 2.5.1.74 | k141_15_31 | -
Hydroxybenzoate octaprenyltransferase | 4-Hydroxybenzoate + All-trans-Octaprenyl diphosphate → 3-Octaprenyl-4-hydroxybenzoate + Diphosphate | cytosol | 2.5.1.39 | - | -
Octaprenyl-hydroxybenzoate decarboxylase | 3-Octaprenyl-4-hydroxybenzoate + H+ → 2-Octaprenylphenol + CO2 | cytosol | 4.1.1.98 | - | -
2-Octaprenylphenol hydroxylase | 2-Octaprenylphenol + 0.5 O2 → 2-Octaprenyl-6-hydroxyphenol | cytosol | - | k141_58_103 | -
Undecaprenyl diphosphate synthase | Farnesyl diphosphate + 8 Isopentenyl diphosphate + H+ → 8 Diphosphate + Undecaprenyl diphosphate | cytosol | 2.5.1.31 | k141_16_67 | -
1-hydroxy-2-methyl-2-(E)-butenyl 4-diphosphate reductase (ipdp) | 1-hydroxy-2-methyl-2-(E)-butenyl 4-diphosphate + H+ + Nicotinamide adenine dinucleotide - reduced → H2O + Isopentenyl diphosphate + Nicotinamide adenine dinucleotide | cytosol | 1.17.1.2 | k141_42_79 or k141_5_7 | -
Thiazole phosphate synthesis | ATP + L-Cysteine + 1-deoxy-D-xylulose 5-phosphate + L-Tyrosine → 4-Hydroxy-benzyl alcohol + 4-Methyl-5-(2-phosphoethyl)-thiazole + L-Alanine + AMP + CO2 + H2O + H+ + Diphosphate | cytosol | - | k141_42_96 or k141_67_61 or k141_67_62 or (k141_42_96 and k141_67_61) or (k141_42_96 and k141_67_62) or (k141_67_61 and k141_67_62) or (k141_42_96 and k141_67_61 and k141_67_62) | -
Thiamine-phosphate diphosphorylase | 2-Methyl-4-amino-5-hydroxymethylpyrimidine diphosphate + 4-Methyl-5-(2-phosphoethyl)-thiazole + H+ → Diphosphate + Thiamin monophosphate | cytosol | 2.5.1.3 | k141_16_78 or k141_16_80 | -
Thiamine-phosphate kinase | ATP + Thiamin monophosphate → ADP + Thiamine diphosphate | cytosol | 2.7.4.16 | - | -
Thiamin pyrophosphatase | H2O + Thiamine diphosphate → H+ + Phosphate + Thiamin monophosphate | cytosol | 3.6.1.-, 3.6.1.15 | k141_63_142 | -
Alanine transaminase | L-Alanine + Pyridoxal 5'-phosphate → Pyridoxamine 5'-phosphate + Pyruvate | cytosol | - | k141_67_37 | -
Hypothetical enyme | H2O + Pyridoxamine 5'-phosphate → Phosphate + Pyridoxamine | cytosol | 3.1.3.74 | - | -
Pyridoxamine kinase | ATP + Pyridoxamine → ADP + H+ + Pyridoxamine 5'-phosphate | cytosol | 2.7.1.35 | k141_47_32 | -
Glutamyl-tRNA synthetase | ATP + L-Glutamate + TRNA (Glu) → AMP + L-Glutamyl-tRNA(Glu) + Diphosphate | cytosol | 6.1.1.17, 6.1.1.24 | k141_58_71 | -
Glutamyl-tRNA reductase | L-Glutamyl-tRNA(Glu) + H+ + Nicotinamide adenine dinucleotide phosphate - reduced → L-Glutamate 1-semialdehyde + Nicotinamide adenine dinucleotide phosphate + TRNA (Glu) | cytosol | 1.2.1.70 | - | -
Glutamate-1-semialdehyde aminotransferase | L-Glutamate 1-semialdehyde ⇌ 5-Amino-4-oxopentanoate | cytosol | 5.4.3.8 | k141_70_27 | -
Porphobilinogen synthase | 2 5-Amino-4-oxopentanoate → 2 H2O + H+ + Porphobilinogen | cytosol | 4.2.1.24 | - | -
Pyridoxal 5-phosphate synthase | Glyceraldehyde 3-phosphate + L-Glutamine + D-Ribulose 5-phosphate ⇌ L-Glutamate + 3 H2O + H+ + Phosphate + Pyridoxal 5'-phosphate | cytosol | 4.3.3.6 | k141_67_152 or (k141_67_151 and k141_67_152) | -
D-alanine transaminase | D-Alanine + Pyridoxal 5'-phosphate → Pyridoxamine 5'-phosphate + Pyruvate | cytosol | - | k141_67_37 | -
4-amino-2-methyl-5-phosphomethylpyrimidine synthetase | 5-amino-1-(5-phospho-D-ribosyl)imidazole + H2O + Nicotinamide adenine dinucleotide → 4-Amino-2-methyl-5-phosphomethylpyrimidine + 2 Formate + 3 H+ + Nicotinamide adenine dinucleotide - reduced | cytosol | - | k141_16_80 | -
Phosphomethylpyrimidine kinase | 4-Amino-2-methyl-5-phosphomethylpyrimidine + ATP → 2-Methyl-4-amino-5-hydroxymethylpyrimidine diphosphate + ADP | cytosol | 2.7.4.7 | k141_16_78 or k141_47_32 | -
5-amino-6-(5-phosphoribosylamino)uracil reductase | 5-Amino-6-(5'-phosphoribosylamino)uracil + H+ + Nicotinamide adenine dinucleotide phosphate - reduced → 5-Amino-6-(5'-phosphoribitylamino)uracil + Nicotinamide adenine dinucleotide phosphate | cytosol | 1.1.1.193 | k141_14_6 | -
Pyrimidine phosphatase | 5-Amino-6-(5'-phosphoribitylamino)uracil + H2O → 4-(1-D-Ribitylamino)-5-aminouracil + Phosphate | cytosol | 3.1.3.-, 3.1.3.104 | - | -
Riboflavin synthase | 4-(1-D-Ribitylamino)-5-aminouracil + 3,4-dihydroxy-2-butanone 4-phosphate → 6,7-Dimethyl-8-(1-D-ribityl)lumazine + 2 H2O + Phosphate | cytosol | 2.5.1.78, 2.5.1.9 | - | -
Riboflavin synthase | 2 6,7-Dimethyl-8-(1-D-ribityl)lumazine → 4-(1-D-Ribitylamino)-5-aminouracil + Riboflavin C17H20N4O6 | cytosol | 2.5.1.9 | - | -
Riboflavin kinase | ATP + Riboflavin C17H20N4O6 → ADP + FMN C17H19N4O9P + H+ | cytosol | 2.7.1.26 | k141_15_64 | -
FMN adenylyltransferase | ATP + FMN C17H19N4O9P + H+ → Flavin adenine dinucleotide oxidized + Diphosphate | cytosol | 2.7.7.2 | k141_15_64 | -
L-aspartate oxidase | L-Aspartate + Ubiquinone-8 → H+ + Iminoaspartate + Ubiquinol-8 | cytosol | - | k141_42_94 | -
L-aspartate oxidase | L-Aspartate + Fumarate → H+ + Iminoaspartate + Succinate | cytosol | 1.5.99 | k141_42_94 | -
L-aspartate oxidase | L-Aspartate + O2 → Hydrogen peroxide + H+ + Iminoaspartate | cytosol | 1.4.3.16 | k141_42_94 | -
3,4-Dihydroxy-2-butanone-4-phosphate synthase | D-Ribulose 5-phosphate → 3,4-dihydroxy-2-butanone 4-phosphate + Formate | cytosol | 4.1.99.12 | - | -
1-Deoxy-D-xylulose kinase | ATP + 1-deoxy-D-xylulose → ADP + 1-deoxy-D-xylulose 5-phosphate + H+ | cytosol | 2.7.1 | k141_46_30 | -
Erythrose 4-phosphate dehydrogenase | D-Erythrose 4-phosphate + H2O + Nicotinamide adenine dinucleotide ⇌ 4-Phospho-D-erythronate + 2 H+ + Nicotinamide adenine dinucleotide - reduced | cytosol | 1.2.1.72 | k141_42_81 | -
Erythronate 4-phosphate (4per) dehydrogenase | 4-Phospho-D-erythronate + Nicotinamide adenine dinucleotide ⇌ H+ + Nicotinamide adenine dinucleotide - reduced + 2-Oxo-3-hydroxy-4-phosphobutanoate | cytosol | 1.1.1.290 | k141_42_22 | -
R01195 | Reduced ferredoxin + H+ + Nicotinamide adenine dinucleotide phosphate → Oxidized ferredoxin + Nicotinamide adenine dinucleotide phosphate - reduced | cytosol | - | k141_17_10 | -
GDP diphosphokinase | ATP + GDP → AMP + H+ + Guanosine 3',5'-bis(diphosphate) | cytosol | 2.7.6.5 | k141_11_20 or k141_11_54 | -
Guanosine-3',5'-bis(diphosphate) 3'-diphosphatase | H2O + Guanosine 3',5'-bis(diphosphate) → GDP + Diphosphate | cytosol | 3.1.7.2 | k141_11_20 or k141_11_54 | -
Glutathione oxidoreductase | Oxidized glutathione + H+ + Nicotinamide adenine dinucleotide phosphate - reduced ⇌ 2 Reduced glutathione + Nicotinamide adenine dinucleotide phosphate | cytosol | 1.8.1.7 | k141_15_57 | -
Glutathione hydralase (periplasmic) | Reduced glutathione + H2O → Cys Gly + L-Glutamate | periplasm | 3.4.19.13 | - | -
GTP cyclohydrolase I | GTP + H2O → 2-Amino-4-hydroxy-6-(erythro-1,2,3-trihydroxypropyl)dihydropteridine triphosphate + Formate + H+ | cytosol | 3.5.4.16 | k141_46_65 | -
Dihydroneopterin triphosphate pyrophosphatase | 2-Amino-4-hydroxy-6-(erythro-1,2,3-trihydroxypropyl)dihydropteridine triphosphate + H2O → Dihydroneopterin monophosphate + H+ + Diphosphate | cytosol | 3.6.1.67 | k141_61_10 or k141_63_10 or k141_67_160 | -
Dihydroneopterin monophosphate dephosphorylase | Dihydroneopterin monophosphate + H2O → Dihydroneopterin + Phosphate | cytosol | 3.6.1.- | k141_61_10 or k141_63_10 or k141_67_160 | -
Dihydroneopterin aldolase reversible | Dihydroneopterin ⇌ 6-hydroxymethyl dihydropterin + Glycolaldehyde | cytosol | 4.1.2.25 | k141_46_63 | -
6-hydroxymethyl-dihydropterin pyrophosphokinase | 6-hydroxymethyl dihydropterin + ATP → 6-hydroxymethyl-dihydropterin pyrophosphate + AMP + H+ | cytosol | 2.7.6.3 | k141_46_63 | -
GTP diphosphokinase | ATP + GTP → AMP + Guanosine 3'-diphosphate 5'-triphosphate + H+ | cytosol | 2.7.6.5 | k141_11_20 or k141_11_54 | -
Guanosine 3'-diphosphate 5'-triphosphate 3'-diphosphatase | Guanosine 3'-diphosphate 5'-triphosphate + H2O → GTP + Diphosphate | cytosol | 3.1.7.2 | k141_11_20 | -
Guanosine-5'-triphosphate,3'-diphosphate diphosphatase | Guanosine 3'-diphosphate 5'-triphosphate + H2O → H+ + Phosphate + Guanosine 3',5'-bis(diphosphate) | cytosol | 3.6.1.11, 3.6.1.40 | k141_18_19 or k141_67_24 | -
Hydroxyethylthiazole kinase | 4-Methyl-5-(2-hydroxyethyl)-thiazole + ATP → 4-Methyl-5-(2-phosphoethyl)-thiazole + ADP + H+ | cytosol | 2.7.1.50 | k141_16_81 | -
Hydroxymethylpyrimidine kinase (ATP) | 4-Amino-5-hydroxymethyl-2-methylpyrimidine + ATP → 4-Amino-2-methyl-5-phosphomethylpyrimidine + ADP + H+ | cytosol | 2.7.1.49 | k141_16_78 | -
Isochorismate synthase | Chorismate ⇌ Isochorismate | cytosol | 5.4.4.2 | - | -
Lipoyl-adenylate protein ligase | Lipoyl-AMP → AMP + Lipoate (protein bound) | cytosol | - | k141_65_49 | -
L threonine kinase | ATP + L-Threonine → ADP + H+ + L-Threonine O-3-phosphate | cytosol | 2.7.1.177 | k141_26_19 or k141_27_59 | -
NAD diphosphatase | H2O + Nicotinamide adenine dinucleotide → AMP + 2 H+ + NMN | cytosol | 3.6.1.22, 3.6.1.9 | k141_16_17 or k141_65_54 | -
Nicotinamide-nucleotide adenylyltransferase | ATP + H+ + NMN → Nicotinamide adenine dinucleotide + Diphosphate | cytosol | 2.7.7.1, 2.7.7.18 | k141_67_34 | -
NAD kinase | ATP + Nicotinamide adenine dinucleotide → ADP + H+ + Nicotinamide adenine dinucleotide phosphate | cytosol | 2.7.1.23 | k141_67_49 | -
NAD nucleosidase | H2O + Nicotinamide adenine dinucleotide → ADPribose + H+ + Nicotinamide | cytosol | 3.2.2.5, 3.2.2.6, 3.5.1.- | - | -
NAD synthase (nh3) | ATP + Deamino-NAD+ + Ammonium → AMP + H+ + Nicotinamide adenine dinucleotide + Diphosphate | cytosol | 6.3.1.5, 6.3.5.1 | k141_47_12 | -
Nicotinic acid mononucleotide pyrophosphorylase | ATP + H2O + Nicotinate + 5-Phospho-alpha-D-ribose 1-diphosphate → ADP + Nicotinate D-ribonucleotide + Phosphate + Diphosphate | cytosol | 6.3.4.21 | k141_63_140 | -
PDBL_3 | Dihydroxyacetone phosphate + L-Glutamine + D-Ribulose 5-phosphate → L-Glutamate + 3 H2O + H+ + Phosphate + Pyridoxal 5'-phosphate | cytosol | - | k141_67_151 and k141_67_152 | -
PDBL_4 | Dihydroxyacetone phosphate + L-Glutamine + Alpha-D-Ribose 5-phosphate → L-Glutamate + 3 H2O + H+ + Phosphate + Pyridoxal 5'-phosphate | cytosol | - | k141_67_151 and k141_67_152 | -
Phosphopantothenoylcysteine decarboxylase | N-((R)-4-Phosphopantothenoyl)-L-cysteine + H+ → CO2 + Pantetheine 4'-phosphate | cytosol | 4.1.1.36 | - | -
Pantetheine-phosphate adenylyltransferase | ATP + H+ + Pantetheine 4'-phosphate → Dephospho-CoA + Diphosphate | cytosol | 2.7.7.3 | k141_63_135 | -
Dephospho-CoA kinase | ATP + Dephospho-CoA → ADP + Coenzyme A + H+ | cytosol | 2.7.1.24 | k141_5_8 | -
Pyridoxine kinase | ATP + Pyridoxine → ADP + H+ + Pyridoxine 5'-phosphate | cytosol | 2.7.1.35 | k141_47_32 | -
Pyridoxine 5'-phosphate oxidase (anaerboic | Nicotinamide adenine dinucleotide + Pyridoxine 5'-phosphate → H+ + Nicotinamide adenine dinucleotide - reduced + Pyridoxal 5'-phosphate | cytosol | - | - | -
O-succinylbenzoate-CoA synthase | 2-Succinyl-6-hydroxy-2,4-cyclohexadiene-1-carboxylate → H2O + O-Succinylbenzoate | cytosol | 4.2.1.113 | - | -
O-succinylbenzoate-CoA ligase | ATP + Coenzyme A + O-Succinylbenzoate → AMP + Diphosphate + O-Succinylbenzoyl-CoA | cytosol | 6.2.1.26 | k141_47_113 | -
Naphthoate synthase | O-Succinylbenzoyl-CoA → Coenzyme A + 1,4-Dihydroxy-2-naphthoate | cytosol | 4.1.3.36 | - | -
Tyrosine lyase | S-Adenosyl-L-methionine + Nicotinamide adenine dinucleotide phosphate - reduced + L-Tyrosine → P-Cresol + 5'-Deoxyadenosine + Dehydroglycine + H+ + L-Methionine + Nicotinamide adenine dinucleotide phosphate | cytosol | 4.1.99.19 | k141_67_62 | -
5'-deoxyadenosine nuclosidase | 5'-Deoxyadenosine + H2O → 5'-deoxyribose + Adenine | cytosol | - | k141_63_107 | -
Uroporphyrinogen-III synthase | Hydroxymethylbilane → H2O + Uroporphyrinogen III | cytosol | 4.2.1.75 | - | -
Uroporphyrinogen decarboxylase (uroporphyrinogen III) | 4 H+ + Uroporphyrinogen III → 4 CO2 + Coproporphyrinogen III | cytosol | 4.1.1.37 | - | -
Coproporphyrinogen oxidase (O2 required) | Coproporphyrinogen III + 2 H+ + O2 → 2 CO2 + 2 H2O + Protoporphyrinogen IX | cytosol | 1.3.3.3 | k141_47_124 | -
Protoporphyrinogen oxidase (aerobic) | 1.5 O2 + Protoporphyrinogen IX → 3 H2O + Protoporphyrin | cytosol | 1.3.3.4 | - | -
Ferrochelatase | Fe2+ + Protoporphyrin → 2 H+ + Protoheme | cytosol | 4.99.1.1 | - | -
Oxygen Independent coproporphyrinogen-III oxidase | 2 S-Adenosyl-L-methionine + Coproporphyrinogen III → 2 CO2 + 2 5'-Deoxyadenosine + 2 L-Methionine + Protoporphyrinogen IX | cytosol | 1.3.98.3, 1.3.99.22 | k141_47_124 | -
3-methyl-2-oxobutanoate hydroxymethyltransferase | 3-Methyl-2-oxobutanoate + H2O + 5,10-Methylenetetrahydrofolate → 2-Dehydropantoate + 5,6,7,8-Tetrahydrofolate | cytosol | 2.1.2.11 | - | -
2-dehydropantoate 2-reductase | 2-Dehydropantoate + H+ + Nicotinamide adenine dinucleotide phosphate - reduced → Nicotinamide adenine dinucleotide phosphate + (R)-Pantoate | cytosol | 1.1.1.169 | k141_58_10 or k141_58_9 | -
Pantothenate synthase | Beta-Alanine + ATP + (R)-Pantoate → AMP + H+ + (R)-Pantothenate + Diphosphate | cytosol | 6.3.2.1 | k141_10_22 | -
Pantothenate kinase | ATP + (R)-Pantothenate → D-4'-Phosphopantothenate + ADP + H+ | cytosol | 2.7.1.33 | k141_67_169 | -
4-Hydroxy-L-threonine kinase | 4-Hydroxy-L-threonine + ATP → ADP + H+ + O-Phospho-4-hydroxy-L-threonine | cytosol | 2.7.1 | - | -
4-Hydroxy-L-threonine synthase | H2O + O-Phospho-4-hydroxy-L-threonine → 4-Hydroxy-L-threonine + Phosphate | cytosol | 4.2.3.1 | k141_67_38 | -